Exchange and demand reactions in Streptococcus salivarius NCTC 8618
Subsystem of EMBL GEMs Streptococcus salivarius NCTC 8618, a genome-scale metabolic model of Streptococcus salivarius NCTC 8618. It holds 117 reactions.

Boundary reactions, extracellular space, both ways: D-Glucose; H2O; Meso-2,6-Diaminoheptanedioate; H+; L-Leucine; 3'-AMP; 3'-cmp; 3'-GMP; 3'-UMP; 4-Hydroxybenzaldehyde; L-Alanine; Chloride; Dextrin; L Arabinitol; Acetaldehyde; Choline; N-Acetyl-D-mannosamine; Phosphate; Riboflavin; Ammonium; Adenine; D-Alanyl-D-alanine; D-Alanine; L-Glutamine; Glycine; L-Serine; L-Threonine; L-Arginine; Cys-Gly; Maltose; Maltotriose; Starch n=1200 repeat units (300 repeat units amylose, 900 repeat units amylopectin, corresponds to potatoe starch); Amylose (n=300 repeat units, alpha-1,4-glc); D Arabinose; Fe3+; L-Lysine; Potassium; L-Proline; Cellobiose; Methanol; Alpha Methyl D glucoside; Beta Methylglucoside; Butanesulfonate; Benzaldehyde; Benzoate; Calcium; Magnesium; Mn2+; Co2+; Zinc; Succinate; CO2; L-Carnitine; Cu2+; O2; L-Glutamate; Diacetyl; D-Serine; Fe2+; D-Fructose; Sn-Glycero-3-phosphoethanolamine; Glycerophosphoglycerol; Galactitol; Reduced glutathione; Glycerol 3-phosphate; Glycine betaine; Glycolate; Glycogen (n=1500 repeat units) (glc alpha 1,4/6 glc); Glycerol; Oxidized glutathione; Hydrogen peroxide; Hydrogen sulfide; L-Histidine; 4-Hydroxyphenylacetate; L-Isoleucine; Myo-Inositol; D-Mannose 6-phosphate; Two linked disacharide pentapeptide murein units (uncrosslinked, middle of chain); Two disacharide linked murein units, pentapeptide crosslinked tetrapeptide (A2pm->D-ala) (middle of chain); Two disacharide linked murein units, pentapeptide corsslinked tripeptide (A2pm->A2pm) (middle of chain); Three linked disacharide pentapeptide murein units (uncrosslinked, middle of chain); Three disacharide linked murein units (pentapeptide crosslinked tetrapeptide (A2pm->D-ala) tetrapeptide corsslinked tetrapeptide (A2pm->D-ala)) (middle of chain); Two disacharide linked murein units, tetrapeptide corsslinked tetrapeptide (A2pm->D-ala) (middle of chain); Three disacharide linked murein units (tetrapeptide crosslinked tetrapeptide (A2pm->D-ala) & tetrapeptide corsslinked tetrapeptide (A2pm->D-ala)) (middle of chain); Two linked disacharide pentapeptide and tetrapeptide murein units (uncrosslinked, middle of chain); Two linked disacharide tetrapeptide murein units (uncrosslinked, middle of chain); Two linked disacharide tetrapeptide and tripeptide murein units (uncrosslinked, middle of chain); Two linked disacharide pentapeptide and tripeptide murein units (uncrosslinked, middle of chain); Melibiose; L-Methionine; L methionine R oxide; S-Methyl-L-methionine; Undecaprenyl-diphospho-N-acetylmuramoyl-(N-acetylglucosamine)-L-ala-D-glu-meso-2,6-diaminopimeloyl-D-ala-D-ala; Undecaprenyl diphosphate; Nicotinate; NMN; Nicotinamide; Nitrite; Nitrate; Undecaprenyl diphosphate galactose-rhamnose-mannose-abequose-acetyl; Phthiocerol dimycocerosate A (Mtb); (R)-Pantothenate; Pullulan (n=1200 repeat units, alpha-1,4 and alph-1,6 bounds); Sulfate; Urate; L-Valine; Raffinose; Spermidine; Sulfur; Sucrose; Thiamin; Trehalose; Undecaprenyl phosphate; Uracil; Xanthine.
Boundary reactions, cytosol, leaves the system: 2-Octaprenyl-6-hydroxyphenol; 4-hydroxy-5-methyl-3(2H)-furanone.